Path2Models BMID000000142659: Reactions with no subsystem (part 5 of 6)
Organism: Escherichia coli O83:H1 (strain NRG 857C / AIEC)
884 reactions and 691 genes.

- H2O + N(alpha)-methyl-L-tryptophan zwitterion + dioxygen ⇌ hydrogen peroxide + formaldehyde + L-tryptophan zwitterion in the intracellular. MNXR3652_i (EC 1.5.3.2), encoded by MetaCyc_GI9V_1043_MONOMER.
- 2 H2O + formaldehyde ⇌ methanol + hydrogen peroxide in the intracellular. methanol:hydrogen-peroxide oxidoreductase (EC 1.11.1.21, 1.11.1.6, 1.11.1.7), encoded by NRG857_08675 or NRG857_19700.
- H2O + methyl (-)-jasmonate ⇌ H(+) + methanol + jasmonate in the intracellular. MNXR62209_i (EC 3.1.1.1), encoded by MetaCyc_GI9V_3425_MONOMER.
- H(+) + methanol + indole-3-acetate ⇌ methyl indole-3-acetate + H2O in the intracellular. MNXR21002_i (EC 3.1.1.1), encoded by MetaCyc_GI9V_3425_MONOMER.
- methanol + a homogalacturonan ⇌ methylesterified 1,4-α-D-galacturonosyl + H2O in the intracellular. MNXR22497_i (EC 3.1.1.11), encoded by MetaCyc_GI9V_708_MONOMER.
- H2O + a pectin ⇌ methanol + a pectate in the intracellular. MNXR37225_i (EC 3.1.1.11), encoded by MetaCyc_GI9V_708_MONOMER.
- H(+) + methanol + salicylate ⇌ methyl salicylate + H2O in the intracellular. MNXR24752_i (EC 3.1.1.1), encoded by MetaCyc_GI9V_3425_MONOMER.
- (6R)-5,10-methylenetetrahydrofolate + H2O ⇌ formaldehyde + (6S)-5,6,7,8-tetrahydrofolate in the intracellular. R09093, no gene assigned.
- formaldehyde + glycerone phosphate ⇌ L-erythrulose 1-phosphate(2-) in the intracellular. erythrulose-1-phosphate formaldehyde-lyase (glycerone-phosphate-forming) (EC 4.1.2.2), encoded by MetaCyc_GI9V_3269_MONOMER.
- (6S)-5,6,7,8-tetrahydrofolate + N-formylmethionyl-tRNA(fMet) ⇌ 10-formyltetrahydrofolate(2-) + L-methionyl-tRNA(fMet) in the intracellular. MNXR62026_i (EC 2.1.2.9), encoded by MetaCyc_GI9V_3303_MONOMER.
- H(+) + NADH(2-) + lipoamide ⇌ (R)-dihydrolipoamide + NAD(+) in the intracellular. Dihydrolipoamide:NAD+ oxidoreductase (EC 1.8.1.4), encoded by MetaCyc_GI9V_4448_MONOMER or MetaCyc_GI9V_121_MONOMER.
- H(+) + NADH(2-) + an [apo BCAA dehydrogenase E2 protein] N6-lipoyl-L-lysine ⇌ an [apo BCAA dehydrogenase E2 protein] N6-dihydrolipoyl-L-lysine + NAD(+) in the intracellular. MNXR22918_i (EC 1.8.1.4), encoded by MetaCyc_GI9V_4448_MONOMER or MetaCyc_GI9V_121_MONOMER.
- H(+) + NADH(2-) + a [2-oxoglutarate dehydrogenase E2 protein] N6-lipoyl-L-lysine ⇌ a [2-oxoglutarate dehydrogenase E2 protein] N6-dihydrolipoyl-L-lysine + NAD(+) in the intracellular. MNXR22917_i (EC 1.8.1.4), encoded by MetaCyc_GI9V_4448_MONOMER or MetaCyc_GI9V_121_MONOMER.
- H(+) + NADH(2-) + a [lipoyl-carrier protein] N6-lipoyl-L-lysine ⇌ a [lipoyl-carrier protein] N6-dihydrolipoyl-L-lysine + NAD(+) in the intracellular. MNXR61473_i (EC 1.8.1.4), encoded by MetaCyc_GI9V_4448_MONOMER or MetaCyc_GI9V_121_MONOMER.
- DNA + NAD(+) + (deoxynucleotides)(m) ⇌ AMP + beta-nicotinamide D-ribonucleotide + (deoxynucleotides)(m) in the intracellular. MNXR61938_i (EC 6.5.1.2), encoded by MetaCyc_GI9V_2449_MONOMER or MetaCyc_GI9V_3674_MONOMER.
- 2 H(+) + AMP + NMNH ⇌ NADH(2-) + H2O in the intracellular. MNXR9877_i (EC 3.6.1.18, 3.6.1.22, 3.6.1.9), encoded by MetaCyc_GI9V_4060_MONOMER.
- a primary alcohol + phosphate ⇌ phosphate monoester (0) + H2O in the intracellular. phosphate-monoester phosphohydrolase (EC 3.1.3.1, 3.1.3.2), encoded by MetaCyc_GI9V_364_MONOMER or MetaCyc_GI9V_4135_MONOMER.
- H2O + glycerol 1-phosphodiester ⇌ H(+) + sn-glycerol 3-phosphate(2-) + a primary alcohol in the intracellular. Glycerophosphodiester glycerophosphohydrolase (EC 3.1.4.46), encoded by MetaCyc_GI9V_2294_MONOMER or MetaCyc_GI9V_3467_MONOMER.
- acceptor beta-D-glucuronoside + H2O ⇌ a primary alcohol + D-glucuronate in the intracellular. MNXR61891_i (EC 3.2.1.31), encoded by MetaCyc_GI9V_1641_MONOMER.
- keto-D-fructuronate ⇌ D-glucuronate in the intracellular. MNXR61965_i (EC 5.3.1.12), encoded by MetaCyc_GI9V_3117_MONOMER.
- H(+) + ADP + 3-(3-sn-phosphatidyl)-sn-glycerol 1-phosphate ⇌ ATP + sn-glycerol 3-phosphate(2-) in the intracellular. MNXR63889_i, encoded by MetaCyc_GI9V_2143_MONOMER.
- Ubiquinone-8 + sn-glycerol 3-phosphate(2-) ⇌ ubiquinol-8 + glycerone phosphate in the intracellular. MNXR55516_i (EC 1.1.5.3, 1.1.99.5), encoded by MetaCyc_GI9V_2296_MONOMER or MetaCyc_GI9V_2297_MONOMER or MetaCyc_GI9V_3438_MONOMER.
- an MDO-6-(glycerophospho)-D-glucose + 1,2-diacyl-sn-glycerol ⇌ an MDO-O-glucose + sn-glycerol 3-phosphate(2-) in the intracellular. MNXR62064_i (EC 2.7.8.20), encoded by MetaCyc_GI9V_4487_MONOMER.
- sn-glycerol 1-phosphate(2-) + a diacylglycerol prolipoprotein ⇌ a prolipoprotein + sn-glycerol 3-phosphate(2-) in the intracellular. MNXR63856_i, encoded by MetaCyc_GI9V_2831_MONOMER.
- a prolipoprotein + H2O ⇌ a cleaved lipoprotein signal peptide + lipoprotein in the intracellular. MNXR61799_i (EC 3.4.23.36), encoded by MetaCyc_GI9V_25_MONOMER.
- thioredoxin + biotinate sulfoxide ⇌ thioredoxin disulfide + H2O + biotin in the intracellular. MNXR63936_i (EC 1.-.-.-), encoded by MetaCyc_GI9V_3583_MONOMER.
- a biotinylated [BCCP monomer] + diphosphate(3-) + AMP ⇌ a [biotin-carboxyl-carrier protein monomer] + ATP + biotin in the intracellular. MNXR20176_i (EC 6.3.4.15), encoded by MetaCyc_GI9V_4038_MONOMER.
- thioredoxin + ribonucleoside diphosphate ⇌ thioredoxin disulfide + H2O + 2'-deoxyribonucleoside diphosphate in the intracellular. 2'-Deoxyribonucleoside diphosphate:oxidized-thioredoxin 2'-oxidoreductase (EC 1.17.4.1), encoded by MetaCyc_GI9V_2290_MONOMER or MetaCyc_GI9V_2291_MONOMER or MetaCyc_GI9V_2656_MONOMER or MetaCyc_GI9V_2657_MONOMER.
- L-methionine zwitterion + thioredoxin disulfide + H2O ⇌ L-methionine (S)-S-oxide zwitterion + thioredoxin in the intracellular. RXN-8669, encoded by MetaCyc_GI9V_4373_MONOMER.
- thioredoxin + a protein-L-methionine-(S)-S-oxide ⇌ thioredoxin disulfide + H2O + L-methionine zwitterion in the intracellular. MNXR63596_i (EC 1.8.4.11), encoded by MetaCyc_GI9V_4373_MONOMER.
- thioredoxin + a protein-L-methionine-(R)-S-oxide ⇌ thioredoxin disulfide + H2O + L-methionine zwitterion in the intracellular. MNXR61474_i (EC 1.8.4.12), encoded by MetaCyc_GI9V_1803_MONOMER.
- H2O + a protein with N-terminal methionine ⇌ L-methionine zwitterion + a peptide in the intracellular. MNXR61744_i (EC 3.4.11.18), encoded by MetaCyc_GI9V_171_MONOMER.
- 5-L-glutamyl amino acid + a peptide ⇌ a (5-L-glutamyl)-L-peptide + an L-amino acid in the intracellular. MNXR61958_i (EC 2.3.2.2), encoded by MetaCyc_GI9V_3465_MONOMER.
- H2O + tripeptide ⇌ an L-amino acid + dipeptide in the intracellular. MNXR61746_i (EC 3.4.11.4), encoded by MetaCyc_GI9V_1111_MONOMER.
- H2O + protein polypeptide chain ⇌ an L-amino acid + a peptide in the intracellular. MNXR61741_i (EC 3.4.11.-, 3.4.11.13, 3.4.11.22, 3.4.11.23), encoded by MetaCyc_GI9V_221_MONOMER or MetaCyc_GI9V_2422_MONOMER or MetaCyc_GI9V_2542_MONOMER.
- H2O + a peptide ⇌ an L-amino acid + a peptide in the intracellular. MNXR61739_i (EC 3.4.11.1, 3.4.11.14, 3.4.11.16, 3.4.11.9, 3.4.16.5, 3.4.17.1, 3.4.17.18, 3.4.17.19), encoded by MetaCyc_GI9V_2893_MONOMER or MetaCyc_GI9V_221_MONOMER or MetaCyc_GI9V_2422_MONOMER or MetaCyc_GI9V_4411_MONOMER.
- L-proline + an L-amino acid ⇌ a dipeptide with proline at carboxy terminal + H2O in the intracellular. MNXR36926_i (EC 3.4.13.9), encoded by MetaCyc_GI9V_263_MONOMER or MetaCyc_GI9V_3898_MONOMER.
- an L-amino acid + L-aspartate(1-) ⇌ a dipetide with aspartate at N-terminal + H2O in the intracellular. MNXR36924_i (EC 3.4.13.21), encoded by MetaCyc_GI9V_4086_MONOMER.
- an L-amino acid ⇌ a D-amino acid in the intracellular. amino-acid racemase (EC 5.1.1.10), encoded by MetaCyc_GI9V_3394_MONOMER.
- H2O + oligopeptide ⇌ a peptide + dipeptide in the intracellular. MNXR61756_i (EC 3.4.14.2, 3.4.14.4, 3.4.15.1, 3.4.15.4, 3.4.15.5), encoded by MetaCyc_GI9V_1545_MONOMER.
- protein polypeptide chain ⇌ a peptide in the intracellular. MNXR61742_i (EC 3.4.11.15, 3.4.11.20, 3.4.11.21, 3.4.11.3, 3.4.11.6, 3.4.18.1, 3.4.21.-, 3.4.21.1, 3.4.21.10, 3.4.21.100, 3.4.21.102, 3.4.21.103, 3.4.21.106, 3.4.21.107, 3.4.21.108, 3.4.21.109, 3.4.21.112, 3.4.21.117, 3.4.21.118, 3.4.21.12, 3.4.21.19, 3.4.21.2, 3.4.21.20, 3.4.21.25, 3.4.21.26, 3.4.21.3, 3.4.21.34, 3.4.21.35, 3.4.21.36, 3.4.21.37, 3.4.21.39, 3.4.21.4, 3.4.21.48, 3.4.21.49, 3.4.21.50, 3.4.21.53, 3.4.21.57, 3.4.21.59, 3.4.21.61, 3.4.21.62, 3.4.21.63, 3.4.21.64, 3.4.21.65, 3.4.21.66, 3.4.21.67, 3.4.21.70, 3.4.21.71, 3.4.21.76, 3.4.21.78, 3.4.21.79, 3.4.21.80, 3.4.21.81, 3.4.21.82, 3.4.21.90, 3.4.21.91, 3.4.21.92, 3.4.21.93, 3.4.21.94, 3.4.21.96, 3.4.21.97, 3.4.21.99, 3.4.22.1, 3.4.22.10, 3.4.22.15, 3.4.22.16, 3.4.22.2, 3.4.22.25, 3.4.22.27, 3.4.22.3, 3.4.22.30, 3.4.22.31, 3.4.22.32, 3.4.22.33, 3.4.22.34, 3.4.22.35, 3.4.22.37, 3.4.22.38, 3.4.22.39, 3.4.22.41, 3.4.22.42, 3.4.22.43, 3.4.22.44, 3.4.22.46, 3.4.22.47, 3.4.22.48, 3.4.22.50, 3.4.22.51, 3.4.22.52, 3.4.22.6, 3.4.22.67, 3.4.22.7, 3.4.22.8, 3.4.23.1, 3.4.23.12, 3.4.23.16, 3.4.23.18, 3.4.23.19, 3.4.23.2, 3.4.23.20, 3.4.23.21, 3.4.23.22, 3.4.23.23, 3.4.23.24, 3.4.23.25, 3.4.23.26, 3.4.23.28, 3.4.23.29, 3.4.23.3, 3.4.23.30, 3.4.23.31, 3.4.23.32, 3.4.23.34, 3.4.23.40, 3.4.23.41, 3.4.23.42, 3.4.23.44, 3.4.23.47, 3.4.23.49, 3.4.23.5, 3.4.24.1, 3.4.24.11, 3.4.24.12, 3.4.24.15, 3.4.24.17, 3.4.24.18, 3.4.24.20, 3.4.24.21, 3.4.24.22, 3.4.24.23, 3.4.24.24, 3.4.24.25, 3.4.24.26, 3.4.24.27, 3.4.24.28, 3.4.24.29, 3.4.24.30, 3.4.24.31, 3.4.24.33, 3.4.24.34, 3.4.24.35, 3.4.24.36, 3.4.24.37, 3.4.24.38, 3.4.24.39, 3.4.24.40, 3.4.24.41, 3.4.24.42, 3.4.24.43, 3.4.24.44, 3.4.24.45, 3.4.24.46, 3.4.24.47, 3.4.24.48, 3.4.24.49, 3.4.24.50, 3.4.24.51, 3.4.24.52, 3.4.24.53, 3.4.24.54, 3.4.24.6, 3.4.24.60, 3.4.24.61, 3.4.24.62, 3.4.24.63, 3.4.24.65, 3.4.24.66, 3.4.24.67, 3.4.24.69, 3.4.24.72, 3.4.24.73, 3.4.24.74, 3.4.24.78, 3.4.24.81, 3.4.24.83, 3.4.24.85, 3.4.25.1, 5.3.4.1), encoded by MetaCyc_GI9V_3436_MONOMER or MetaCyc_GI9V_1854_MONOMER or MetaCyc_GI9V_421_MONOMER or MetaCyc_GI9V_1570_MONOMER or MetaCyc_GI9V_1791_MONOMER or MetaCyc_GI9V_2824_MONOMER or MetaCyc_GI9V_3174_MONOMER or MetaCyc_GI9V_3252_MONOMER or MetaCyc_GI9V_419_MONOMER or MetaCyc_GI9V_516_MONOMER or MetaCyc_GI9V_3989_MONOMER.
- H2O + a peptide with a leader sequence ⇌ a leader sequence + a peptide in the intracellular. MNXR61786_i (EC 3.4.21.89), encoded by MetaCyc_GI9V_2581_MONOMER.
- oligopeptide ⇌ a peptide in the intracellular. MNXR61783_i (EC 3.4.21.83, 3.4.24.16, 3.4.24.70), encoded by MetaCyc_GI9V_1791_MONOMER or MetaCyc_GI9V_2824_MONOMER or MetaCyc_GI9V_3174_MONOMER or MetaCyc_GI9V_3252_MONOMER or MetaCyc_GI9V_1870_MONOMER or MetaCyc_GI9V_3517_MONOMER.
- H2O + protein polypeptide chain ⇌ a peptide in the intracellular. MNXR61807_i (EC 3.4.24.-, 3.4.24.55, 3.4.24.76, 3.4.24.77), encoded by MetaCyc_GI9V_1791_MONOMER or MetaCyc_GI9V_2824_MONOMER or MetaCyc_GI9V_3174_MONOMER or MetaCyc_GI9V_3252_MONOMER.
- H2O + peptidoglycan ⇌ N-acetylmuramate + a peptide in the intracellular. MNXR61806_i (EC 3.4.24.32, 3.5.1.28), encoded by MetaCyc_GI9V_2470_MONOMER or MetaCyc_GI9V_2679_MONOMER or MetaCyc_GI9V_4316_MONOMER.
- H(+) + thioredoxin disulfide + HSO(3)(-) + hydrogen sulfide ⇌ thioredoxin + trioxidosulfanidosulfate(1-) in the intracellular. MNXR63944_i (EC 2.8.1.-), encoded by MetaCyc_GI9V_1783_MONOMER.
- thioredoxin ⇌ thioredoxin disulfide + 2 e(-) in the intracellular. MNXR64198_i, no gene assigned.
- H2 ⇌ 2 H(+) + 2 e(-) in the intracellular. Reduced ferredoxin:dinitrogen oxidoreductase (ATP-hydrolysing) (EC 1.18.6.1), encoded by MetaCyc_GI9V_2702_MONOMER.
- a DNA containing 6-O-methylguanine + peptidyl-cysteine ⇌ DNA (without 6-O-methylguanine) + a protein-S-methyl-L-cysteine in the intracellular. MNXR61487_i (EC 2.1.1.63), encoded by MetaCyc_GI9V_1395_MONOMER.
- 6 H2O + a [citrate-lyase] (acetyl form) ⇌ 6 acetate + a [citrate-lyase] (thiol form) in the intracellular. MNXR20227_i (EC 3.1.2.16), no gene assigned.
- S-acetylphosphopantotheine(2-) + a [citrate-lyase] (thiol form) ⇌ D-pantetheine 4'-phosphate + a [citrate-lyase] (acetyl form) in the intracellular. MNXR19391_i (EC 2.3.1.49), no gene assigned.
- acetate + ATP + a [citrate-lyase] (thiol form) ⇌ diphosphate(3-) + AMP + a [citrate-lyase] (acetyl form) in the intracellular. MNXR20224_i (EC 6.2.1.22), encoded by MetaCyc_GI9V_571_MONOMER.
- diphosphate(3-) + 3''-adenylylstreptomycin(2+) ⇌ streptomycin(3+) + ATP in the intracellular. ATP:streptomycin 3''-adenylyltransferase (EC 2.7.7.47), encoded by MetaCyc_GI9V_4588_MONOMER.
- H(+) + diphosphate(3-) + GTP ⇌ H(+) + guanosine 3'-diphosphate 5'-triphosphate + H2O in the intracellular. MNXR63945_i (EC 3.1.7.2), encoded by MetaCyc_GI9V_3677_MONOMER.
- H(+) + 2 phosphate ⇌ diphosphate(3-) + H2O in the intracellular. diphosphate phosphohydrolase (EC 3.6.1.1), encoded by MetaCyc_GI9V_4378_MONOMER.
- H2O + dATP ⇌ H(+) + diphosphate(3-) + dAMP in the intracellular. MNXR3900_i (EC 3.6.1.-), encoded by MetaCyc_GI9V_1891_MONOMER.
- diphosphate(3-) + AMP + OPC8-CoA ⇌ CoA + ATP + 3-oxo-2-(cis-2'-pentenyl)-cyclopentane-1-octanoate in the intracellular. MNXR37323_i (EC 6.2.1.-), no gene assigned.
- diphosphate(3-) + (Z)-15-tetracosenoyl-CoA + AMP ⇌ CoA + ATP + nervonate in the intracellular. MNXR55353_i (EC 6.2.1.3), encoded by MetaCyc_GI9V_1827_MONOMER.
- diphosphate(3-) + AMP + eicosapentaenoyl-CoA ⇌ CoA + all-cis-5,8,11,14,17-icosapentaenoate + ATP in the intracellular. MNXR62726_i (EC 6.2.1.3), encoded by MetaCyc_GI9V_1827_MONOMER.
- diphosphate(3-) + AMP + 3-[(3aS,4S,7aS)-7a-methyl-1,5-dioxo-octahydro-1H-inden-4-yl]propanoyl-CoA ⇌ CoA + ATP + 9,17-dioxo-1,2,3,4,10,19-hexanorandrostan-5-oate in the intracellular. MNXR22341_i (EC 6.2.1.3), encoded by MetaCyc_GI9V_1827_MONOMER.
- diphosphate(3-) + AMP + octanoyl-CoA(4-) ⇌ CoA + ATP + octanoate in the intracellular. MNXR2041_i (EC 6.2.1.2, 6.2.1.3), encoded by MetaCyc_GI9V_2991_MONOMER or MetaCyc_GI9V_1827_MONOMER.
- diphosphate(3-) + AMP + α-linolenoyl-CoA ⇌ CoA + ATP + alpha-linolenate in the intracellular. MNXR55347_i (EC 6.2.1.3), encoded by MetaCyc_GI9V_1827_MONOMER.
- diphosphate(3-) + AMP + linoleoyl-CoA(4-) ⇌ CoA + linoleate + ATP in the intracellular. MNXR2015_i (EC 6.2.1.3), encoded by MetaCyc_GI9V_1827_MONOMER.
- 3 H(+) + 6 diphosphate(3-) + 6 AMP + enterobactin ⇌ 6 ATP + 3 2,3-dihydroxybenzoate + 3 L-serine in the intracellular. 2,3-dihydroxybenzoate:L-serine ligase (EC 6.3.2.14), encoded by MetaCyc_GI9V_540_MONOMER.
- H(+) + canavaninosuccinate + diphosphate(3-) + AMP ⇌ O-ureidohomoserine + ATP + L-aspartate(1-) in the intracellular. MNXR20784_i (EC 6.3.4.5), encoded by MetaCyc_GI9V_3187_MONOMER.
- carbamoyl phosphate(2-) + L-canaline ⇌ O-ureidohomoserine + phosphate in the intracellular. MNXR23556_i (EC 2.1.3.-), encoded by MetaCyc_GI9V_4405_MONOMER or MetaCyc_GI9V_4401_MONOMER.
- H(+) + succinate(2-) + Iminoaspartate ⇌ L-aspartate(1-) + fumarate(2-) in the intracellular. MNXR55084_i (EC 1.4.3.-, 1.4.3.16), encoded by MetaCyc_GI9V_2588_MONOMER.
- L-canavanine + fumarate(2-) ⇌ canavaninosuccinate in the intracellular. MNXR22505_i (EC 4.3.2.1), encoded by MetaCyc_GI9V_4021_MONOMER.
- 2 H(+) + diphosphate(3-) + AMP + a [tRNAIle2]-2-lysidine34 ⇌ a [tRNAIle2]-cytidine34 + ATP + L-lysinium(1+) in the intracellular. MNXR63196_i (EC 6.3.4.19), encoded by MetaCyc_GI9V_191_MONOMER.
- diphosphate(3-) + Cyclic-Phosphate-Terminated-RNAs + AMP ⇌ 3-Prime-Phosphate-Terminated-RNAs + ATP in the intracellular. MNXR20777_i (EC 6.5.1.4), encoded by MetaCyc_GI9V_3432_MONOMER.
- H(+) + phenylmercury acetate ⇌ Hg(2+) + benzene + acetate in the intracellular. MNXR20754_i (EC 4.99.1.2), no gene assigned.
- H(+) + mercury(0) + NADP(+) ⇌ Hg(2+) + NADPH in the intracellular. Hg:NADP+ oxidoreductase (EC 1.16.1.1), encoded by MetaCyc_GI9V_4606_MONOMER.
- a quinone + (S)-malate ⇌ a quinol + oxaloacetate in the intracellular. MNXR37177_i (EC 1.1.5.4), encoded by MetaCyc_GI9V_2267_MONOMER.
- H(+) + succinate(2-) + cystathionine ⇌ L-cysteine zwitterion + O-succinyl-L-homoserinate(1-) in the intracellular. R02508 (EC 2.5.1.48), encoded by NRG857_19665.
- (5-hydroxyindol-3-yl)acetaldehyde + L-cysteine zwitterion ⇌ 5-hydroxyindole thiazolidine carboxylate + H2O in the intracellular. MNXR21031_i, no gene assigned.
- L-cysteine zwitterion + a [ThiI sulfur-carrier protein]-L-cysteine ⇌ a [ThiI sulfur-carrier protein]-S-sulfanylcysteine + L-alanine zwitterion in the intracellular. MNXR49832_i (EC 2.8.1.7), encoded by MetaCyc_GI9V_2549_MONOMER.
- H2O + 3-sulfino-L-alanine ⇌ L-alanine zwitterion + HSO(3)(-) in the intracellular. MNXR24150_i (EC 4.4.1.-), encoded by MetaCyc_GI9V_2788_MONOMER.
- H(+) + HSO(3)(-) ⇌ HSO(3)(-) in the intracellular. MNXR23192_i, no gene assigned.
- CoA + O-succinyl-L-homoserinate(1-) ⇌ L-homoserine zwitterion + succinyl-CoA in the intracellular. MNXR61980_i (EC 2.3.1.46), encoded by MetaCyc_GI9V_4077_MONOMER.
- H2O + (S)-2,3,4,5-tetrahydrodipicolinate(2-) + succinyl-CoA ⇌ CoA + L-2-succinylamino-6-oxoheptanedioate(3-) in the intracellular. MNXR64196_i (EC 2.3.1.117), encoded by MetaCyc_GI9V_169_MONOMER.
- H(+) + CoA + N(2)-(3-carboxylatopropionyl)-L-arginine(1-) ⇌ L-argininium(1+) + succinyl-CoA in the intracellular. MNXR61879_i (EC 2.3.1.109), encoded by MetaCyc_GI9V_1773_MONOMER.
- succinate(2-) + oxalyl-CoA(5-) ⇌ oxalate(2-) + succinyl-CoA in the intracellular. MNXR62056_i (EC 2.8.3.2), no gene assigned.
- H(+) + CoA + succinate(2-) + GTP ⇌ GDP(2-) + phosphate + succinyl-CoA in the intracellular. MNXR64188_i (EC 6.2.1.4), encoded by MetaCyc_GI9V_4130_MONOMER.
- ADP + phosphate + succinyl-CoA ⇌ CoA + succinate(2-) + ATP in the intracellular. MNXR64187_i (EC 6.2.1.5), encoded by MetaCyc_GI9V_4130_MONOMER or MetaCyc_GI9V_664_MONOMER or MetaCyc_GI9V_665_MONOMER.
- H2O + dGDP + an oxidized NrdH glutaredoxin-like protein ⇌ GDP(2-) + a reduced NrdH glutaredoxin-like protein in the intracellular. MNXR63988_i (EC 1.17.4.-), no gene assigned.
- H2O + dADP + an oxidized NrdH glutaredoxin-like protein ⇌ ADP + a reduced NrdH glutaredoxin-like protein in the intracellular. MNXR63987_i (EC 1.17.4.-), no gene assigned.
- CDP + an oxidized NrdH glutaredoxin-like protein ⇌ H2O + dCDP + a reduced NrdH glutaredoxin-like protein in the intracellular. MNXR62119_i (EC 1.17.4.-), no gene assigned.
- UDP + a reduced NrdH glutaredoxin-like protein ⇌ H2O + dUDP + an oxidized NrdH glutaredoxin-like protein in the intracellular. MNXR63986_i (EC 1.17.4.-), no gene assigned.
- H(+) + guanosine 3',5'-bis(diphosphate) + AMP ⇌ ATP + GDP(2-) in the intracellular. MNXR55552_i (EC 2.7.6.5), encoded by MetaCyc_GI9V_2761_MONOMER.
- H(+) + H2O + GDP-alpha-D-mannose ⇌ H(+) + D-mannopyranose + GDP(2-) in the intracellular. MNXR55553_i (EC 3.2.1.-), encoded by MetaCyc_GI9V_2108_MONOMER.
- H(+) + ATP + ribonucleoside diphosphate ⇌ ribonucleoside triphosphate + ADP in the intracellular. ATP:nucleoside-diphosphate phosphotransferase (EC 2.7.4.6), encoded by MetaCyc_GI9V_2537_MONOMER.
- H2O + DNA ⇌ a 5'-phospho terminated DNA + a 3'-hydroxy terminated DNA in the intracellular. MNXR61647_i (EC 3.1.21.7), encoded by MetaCyc_GI9V_4509_MONOMER or MetaCyc_GI9V_4062_MONOMER.
- DNA + 2,6-diamino-5-formamido-4-hydroxypyrimidine ⇌ a DNA containing ring-opened 7-methylguanine + H2O in the intracellular. MNXR36914_i (EC 3.2.2.23), encoded by MetaCyc_GI9V_3662_MONOMER.
- a DNA with alkylated adenine + H2O ⇌ DNA + 3-methyladenine in the intracellular. 3.2.2.20-RXN, encoded by MetaCyc_GI9V_3581_MONOMER.
- 3-methyladenine + a DNA containing a purinic site ⇌ a DNA with alkylated adenine + H2O in the intracellular. MNXR24216_i (EC 3.2.2.20), encoded by MetaCyc_GI9V_3581_MONOMER.
- DNA + an alkylated nucleobase ⇌ an alkylated DNA + H2O in the intracellular. MNXR61738_i (EC 3.2.2.21), encoded by MetaCyc_GI9V_2125_MONOMER.
- a polycistronic tRNA precursor ⇌ a polycistronic tRNA precursor + a tRNA precursor with a 5' extension and a long 3' trailer in the intracellular. MNXR24306_i (EC 3.1.26.12), encoded by MetaCyc_GI9V_1677_MONOMER or MetaCyc_GI9V_3254_MONOMER.
- 2 H2O + CTP(3-) ⇌ H(+) + 2 H(+) + CMP + 2 phosphate in the intracellular. MNXR9881_i (EC 3.6.1.5), no gene assigned.
- H(+) + N(2)-formyl-N(1)-(5-phospho-D-ribosyl)glycinamide(2-) + ADP + phosphate ⇌ ATP + formate + N(1)-(5-phospho-D-ribosyl)glycinamide(1-) in the intracellular. glycinamide ribonucleotide transformylase (EC 2.1.2.-), encoded by MetaCyc_GI9V_1875_MONOMER.
- H2O + formyl-L-methionyl peptide ⇌ H(+) + formate + methionyl peptide in the intracellular. Formyl-L-methionyl peptide amidohydrolase (EC 3.5.1.88), encoded by MetaCyc_GI9V_3302_MONOMER.
- H2O + GTP ⇌ H(+) + formate + 7,8-dihydroneopterin 3'-triphosphate(4-) in the intracellular. GTP 7,8-8,9-dihydrolase (EC 3.5.4.16), encoded by MetaCyc_GI9V_2208_MONOMER.
- a 3-oxo-petroslinoyl-[acp] + CO(2) + holo-[acyl-carrier protein] ⇌ a Δ4-hexadecenoyl-[acp] + a malonyl-[acp] in the intracellular. MNXR37790_i, no gene assigned.
- CO(2) + holo-[acyl-carrier protein] + a 3-oxo-docosapentaenoyl [acp] ⇌ a malonyl-[acp] + an eicosapentaenoyl-[acp] in the intracellular. MNXR62741_i, no gene assigned.
- a linolenoyl [acp] + a malonyl-[acp] ⇌ 3-oxo-eicosatrienoyl [acp]: + holo-[acyl-carrier protein] + CO(2) in the intracellular. RXN-12993, no gene assigned.
- holo-[acyl-carrier protein] + a [glycine-cleavage complex H protein] N6-octanoyl-L-lysine ⇌ an octanoyl-[acp] + glycine cleavage system lipoyl carrier in the intracellular. MNXR62757_i (EC 2.3.1.181), encoded by MetaCyc_GI9V_582_MONOMER.
- H2O + a palmitoyl-[acp] ⇌ H(+) + palmitate + holo-[acyl-carrier protein] in the intracellular. MNXR37887_i (EC 3.1.2.14), no gene assigned.
- a ubiquitin C-terminal thioester + H2O ⇌ a ubiquitin + holo-[acyl-carrier protein] in the intracellular. MNXR36937_i (EC 3.1.2.15, 3.4.19.12), encoded by MetaCyc_GI9V_2326_MONOMER.
- H2O + 1-palmitoyl-2-linoleoyl-phosphatidylcholine ⇌ H(+) + palmitate + 2-18:2(9Z,12Z)-lysophosphatidylcholine in the intracellular. MNXR22144_i (EC 3.1.1.32), encoded by MetaCyc_GI9V_3851_MONOMER.
- H(+) + thiamine(1+) monophosphate(2-) + ADP ⇌ ATP + thiamine(1+) in the intracellular. MNXR5103_i (EC 2.7.1.89), encoded by MetaCyc_GI9V_1090_MONOMER.
- H(+) + AMP + Thiamine diphosphate ⇌ ATP + thiamine(1+) in the intracellular. MNXR57101_i (EC 2.7.6.2), no gene assigned.
- H2O + thiamine(1+) monophosphate(2-) ⇌ thiamine(1+) + phosphate in the intracellular. MNXR5047_i (EC 3.1.3.2), encoded by MetaCyc_GI9V_4135_MONOMER.
- H(+) + H(+) + apo-4'-lycopenoate + NADPH ⇌ apo-4'-lycopenal + H2O + NADP(+) in the intracellular. MNXR62516_i (EC 1.2.1.-), encoded by MetaCyc_GI9V_1425_MONOMER or MetaCyc_GI9V_3617_MONOMER.
- H(+) + NADPH + precorrin-6A ⇌ NADP(+) + precorrin-6B in the intracellular. MNXR32099_i (EC 1.3.1.54), no gene assigned.
- 2 H(+) + riboflavin + NADPH ⇌ H(+) + reduced riboflavin + NADP(+) in the intracellular. reduced-riboflavin:NADP+ oxidoreductase (EC 1.5.1.30, 1.5.1.41), encoded by MetaCyc_GI9V_877_MONOMER or MetaCyc_GI9V_3895_MONOMER.
- H(+) + 6,7-dihydropteridine + NADPH ⇌ 5,6,7,8-tetrahydropteridine + NADP(+) in the intracellular. 5,6,7,8-tetrahydropteridine:NADP+ oxidoreductase (EC 1.5.1.34), encoded by MetaCyc_GI9V_528_MONOMER.
- a quinone + NADPH ⇌ NADP(+) + semiquinone in the intracellular. NADPH2:quinone oxidoreductase (EC 1.6.5.5), encoded by MetaCyc_GI9V_3047_MONOMER.
- 2 H(+) + 4-(dimethylamino)azobenzene + 2 NADPH ⇌ N,N-dimethyl-1,4-phenylenediamine + 2 NADP(+) + aniline in the intracellular. N,N-dimethyl-1,4-phenylenediamine, aniline:NADP+ oxidoreductase (EC 1.7.1.6), encoded by MetaCyc_GI9V_1422_MONOMER.
- H(+) + [protein]-disulfide + NADPH ⇌ [protein]-dithiol + NADP(+) in the intracellular. protein-dithiol:NADP+ oxidoreductase (EC 1.8.1.8), encoded by MetaCyc_GI9V_4283_MONOMER.
- 2 a biotinylated [BCCP monomer] ⇌ a biotinylated [BCCP dimer] in the intracellular. MNXR22800_i, no gene assigned.
- pyruvate + 2-Hydroxyethyl-ThPP ⇌ H(+) + 2-acetyllactate + Thiamine diphosphate in the intracellular. 2-Acetolactate pyruvate-lyase (carboxylating) (EC 2.2.1.6), encoded by NRG857_00400 or NRG857_00405 or NRG857_18305 or NRG857_18310 or NRG857_18720 or NRG857_18725.
- pyruvate + hydroxylamine ⇌ H2O + pyruvate oxime in the intracellular. MNXR22557_i, no gene assigned.
- H(+) + pyruvate + isothiocyanic acid ⇌ H(+) + 3-mercaptopyruvate + hydrogen cyanide in the intracellular. 3-mercaptopyruvate:cyanide sulfurtransferase (EC 2.8.1.2), encoded by MetaCyc_GI9V_2540_MONOMER.
- pyruvate + N-acetyl-alpha-D-mannosamine ⇌ N-acetylneuraminate in the intracellular. MNXR61854_i (EC 4.1.3.3), encoded by MetaCyc_GI9V_3234_MONOMER.
- H2O + a trans-Δ2-decenoyl-[acp] ⇌ an (R)-3-hydroxydecanoyl-[acp] in the intracellular. MNXR20342_i (EC 4.2.1.59), no gene assigned.
- a cis-Δ3-decenoyl-[acp] ⇌ a trans-Δ2-decenoyl-[acp] in the intracellular. MNXR20037_i (EC 5.3.3.14), no gene assigned.
- H2O + 2 an oxidized pseudoazurin + dinitrogen oxide ⇌ 2 H(+) + a reduced pseudoazurin + 2 nitric oxide in the intracellular. MNXR22275_i (EC 1.7.9.-), encoded by MetaCyc_GI9V_2689_MONOMER.
- nitrite + ferricytochrome ⇌ nitrate + ferrocytochrome in the intracellular. MNXR62049_i (EC 1.9.6.1), encoded by MetaCyc_GI9V_1277_MONOMER or MetaCyc_GI9V_1280_MONOMER or MetaCyc_GI9V_1475_MONOMER or MetaCyc_GI9V_1476_MONOMER or MetaCyc_GI9V_1477_MONOMER or MetaCyc_GI9V_1478_MONOMER or MetaCyc_GI9V_2262_MONOMER.
- H2O + alpha,alpha-trehalose 6-phosphate(2-) ⇌ beta-D-glucose + beta-D-glucose 6-phosphate(2-) in the intracellular. MNXR24841_i (EC 3.2.1.93), encoded by MetaCyc_GI9V_4391_MONOMER.
- beta-D-glucose + a non glucosylated glucose acceptor ⇌ beta-D-glucoside + H2O in the intracellular. MNXR49061_i (EC 3.2.1.21), encoded by MetaCyc_GI9V_2185_MONOMER.
- H2O + 3'-ketolactose ⇌ beta-D-glucose + 3-keto-beta-D-galactose in the intracellular. 3-Ketolactose galactohydrolase (EC 3.2.1.23), encoded by MetaCyc_GI9V_340_MONOMER.
- H2O + 6-phosphonato-beta-D-glucosyl-(1->4)-D-glucose(2-) ⇌ beta-D-glucose + beta-D-glucose 6-phosphate(2-) in the intracellular. MNXR61839_i (EC 3.2.1.86), encoded by MetaCyc_GI9V_1760_MONOMER or MetaCyc_GI9V_2887_MONOMER or MetaCyc_GI9V_1534_MONOMER.
- a cis-3-enoyl-CoA ⇌ a trans-2-enoyl-CoA in the intracellular. MNXR20332_i (EC 5.3.3.8), encoded by MetaCyc_GI9V_2394_MONOMER.
- isocitrate(3-) ⇌ citrate in the intracellular. citrate hydroxymutase (EC 4.2.1.3), encoded by NRG857_00615 or NRG857_03425 or NRG857_06560.
- 2 H(+) + N(2)-citryl-N(6)-acetyl-N(6)-hydroxylysine + 2 ADP + 2 phosphate ⇌ citrate + H2O + N(6)-acetyl-N(6)-hydroxy-L-lysine zwitterion + 2 ATP in the intracellular. MNXR62766_i (EC 6.3.2.38), encoded by MetaCyc_GI9V_4659_MONOMER.
- H2O + N(6)-acetyl-N(6)-hydroxy-L-lysine zwitterion + 2 ATP + N(2)-citryl-N(6)-acetyl-N(6)-hydroxylysine ⇌ 2 H(+) + aerobactin + 2 ADP + 2 phosphate in the intracellular. MNXR62767_i (EC 6.3.2.39), encoded by MetaCyc_GI9V_4657_MONOMER.
- (2S)-2-isopropylmalate(2-) ⇌ (2R,3S)-3-isopropylmalate(2-) in the intracellular. 3-isopropylmalate dehydratase (EC 4.2.1.33), encoded by NRG857_00380 or NRG857_00375 or MetaCyc_GI9V_74_MONOMER or MetaCyc_GI9V_75_MONOMER.
- H(+) + 3-isopropenyl-6-oxoheptanoate ⇌ 7-hydroxy-4-isopropenyl-7-methyloxepan-2-one in the intracellular. MNXR24096_i (EC 1.14.13.105), no gene assigned.
- (S)-4,5-dihydroxypentane-2,3-dione ⇌ (2R,4S)-2-methyl-2,4-dihydroxydihydrofuran-3-one in the intracellular. MNXR62124_i, no gene assigned.
- H2O + (2R,4S)-2-methyl-2,4-dihydroxydihydrofuran-3-one ⇌ (2R,4S)-2-methyltetrahydrofuran-2,3,3,4-tetrol in the intracellular. MNXR62125_i, no gene assigned.
- 2-acylglycerol ⇌ a monoacylglycerol in the intracellular. MNXR63184_i, no gene assigned.
- 2,3-diketogulonate ⇌ 2-carboxy-L-xylonolactone in the intracellular. MNXR22398_i, no gene assigned.
- H2O + 2-carboxy-L-xylonolactone ⇌ H(+) + 2-carboxy-L-threo-pentonate in the intracellular. MNXR22399_i, no gene assigned.
- (S)-4,5-dihydroxypentane-2,3-dione ⇌ (2S,4S)-2-methyl-2,4-dihydroxydihydrofuran-3-one in the intracellular. MNXR20792_i, no gene assigned.
- H2O + (2S,4S)-2-methyl-2,4-dihydroxydihydrofuran-3-one ⇌ (2S,4S)-2-methyl-2,3,3,4-tetrahydroxytetrahydrofuran in the intracellular. MNXR20794_i, no gene assigned.
- ADP + single-stranded DNA + phosphate ⇌ a supercoiled duplex DNA + ATP in the intracellular. MNXR63871_i, encoded by MetaCyc_GI9V_735_MONOMER or MetaCyc_GI9V_945_MONOMER or MetaCyc_GI9V_3679_MONOMER or MetaCyc_GI9V_3852_MONOMER or MetaCyc_GI9V_4123_MONOMER.
- a 23S rRNA pseudouridine955/2504/2580 ⇌ a 23S rRNA uridine955/2504/2580 in the intracellular. MNXR21745_i (EC 5.4.99.24), encoded by MetaCyc_GI9V_1070_MONOMER or MetaCyc_GI9V_1119_MONOMER or MetaCyc_GI9V_2614_MONOMER or MetaCyc_GI9V_4094_MONOMER.